AGORA2 Staphylococcus aureus M0250: CoA synthesis
Organism: Staphylococcus aureus M0250
11 reactions and 10 genes.

1. acyl-carrier protein synthase, EC 2.7.8.7
   apoprotein + Coenzyme A → acyl carrier protein + proton + adenosine 3,5-bismonophosphate(4-)  (cytosol)
   Genes: UGK_RS05790

2. 3-methyl-2-oxobutanoate hydroxymethyltransferase, EC 2.1.2.11
   3-methyl-2-oxobutanoate + Water + 5,10-Methylenetetrahydrofolate → 2-Dehydropantoate + 5,6,7,8-Tetrahydrofolate  (cytosol)
   Genes: 1158518.3.831.peg

3. 2-dehydropantoate 2-reductase, EC 1.1.1.169
   2-Dehydropantoate + proton + Nicotinamide adenine dinucleotide phosphate - reduced → Nicotinamide adenine dinucleotide phosphate + (R)-Pantoate  (cytosol)
   Genes: 1158518.3.678.peg or 1158518.3.832.peg

4. pantothenate synthase, EC 6.3.2.1
   beta-alanine + ATP + (R)-Pantoate → AMP + proton + (R)-Pantothenate + Diphosphate  (cytosol)
   Genes: 1158518.3.830.peg

5. Pantothenate Kinase, EC 2.7.1.33
   ATP + (R)-Pantothenate → D-4-Phosphopantothenate + ADP + proton  (cytosol)
   Genes: 1158518.3.369_8.peg

6. Phosphopantothenate-Cysteine Ligase, EC 6.3.2.-, 6.3.2.5
   D-4-Phosphopantothenate + ATP + L-cysteine → N-((R)-4-Phosphopantothenoyl)-L-cysteine + AMP + proton + Diphosphate  (cytosol)
   Genes: UGK_RS14685

7. Phosphopantothenoylcysteine Decarboxylase, EC 4.1.1.36
   N-((R)-4-Phosphopantothenoyl)-L-cysteine + proton → Carbon dioxide + Pantetheine 4-phosphate  (cytosol)
   Genes: 1158518.3.2095.peg

8. Phosphopantetheine Adenylyltransferase (Ec 2.7.7.3)
   ATP + proton + Pantetheine 4-phosphate → Dephospho-CoA + Diphosphate  (cytosol)
   Genes: 1158518.3.2004_15.peg

9. Dephospho Coenzyme A Kinase, EC 2.7.1.24
   ATP + Dephospho-CoA → ADP + Coenzyme A + proton  (cytosol)
   Genes: 1158518.3.2635_12.peg

10. ATP:Pantothenate 4-Phosphotransferase, EC 2.7.1.33
   ATP + pantetheine ⇌ ADP + proton + Pantetheine 4-phosphate  (cytosol)
   Genes: 1158518.3.369_8.peg

11. (R)-4-Phosphopantothenate:L-Cysteine Ligase Ec:6.3.2.5
   D-4-Phosphopantothenate + CTP + L-cysteine → N-((R)-4-Phosphopantothenoyl)-L-cysteine + CMP + proton + Diphosphate  (cytosol)
   Genes: 1158518.3.2095.peg

Genes: UGK_RS05790, 1158518.3.2635_12.peg, 1158518.3.678.peg, 1158518.3.832.peg, 1158518.3.831.peg, 1158518.3.830.peg, 1158518.3.369_8.peg, 1158518.3.2095.peg, UGK_RS14685, 1158518.3.2004_15.peg